A KEGG organism pathway
Organism: Acinetobacter baumannii AB031 (Prokaryotes > Bacteria > other Gammaproteobacteria > Acinetobacter)
Derived from the reference map by orthology, which does not show that the pathway is active here.

Reactions:
* D-Glucose 1-phosphate => UDP-glucose. UTP + D-Glucose 1-phosphate <=> Diphosphate + UDP-glucose (R00289, EC 2.7.7.9). Catalysed by UTP--glucose-1-phosphate uridylyltransferase: IX88_02630.
* D-Glucose 1-phosphate <=> D-Glucose 6-phosphate (R08639, EC 5.4.2.2). Catalysed by phosphomannomutase / phosphoglucomutase: IX88_06410.
* D-Glucose 6-phosphate <=> D-Fructose 6-phosphate (R00771, EC 5.3.1.9). Catalysed by glucose-6-phosphate isomerase: IX88_02640.
* UDP-glucose + D-Glucose 6-phosphate => alpha,alpha'-Trehalose 6-phosphate. UDP-glucose + alpha-D-Glucose 6-phosphate <=> UDP + alpha,alpha'-Trehalose 6-phosphate (R02737, EC 2.4.1.15). Catalysed by trehalose 6-phosphate synthase: IX88_06005.
* alpha,alpha'-Trehalose 6-phosphate => alpha,alpha-Trehalose. alpha,alpha'-Trehalose 6-phosphate + H2O <=> alpha,alpha-Trehalose + Orthophosphate (R02778, EC 3.1.3.12). Catalysed by trehalose 6-phosphate phosphatase: IX88_06010.

Name of this pathway: Starch and sucrose metabolism - Acinetobacter baumannii AB031
KEGG pathway abaa00500
Class: Metabolism > Carbohydrate metabolism
